Bacillus anthracis str. Ames (ModelSEED/ProjectNotebooks): Vitamin B6 metabolism
Organism: Bacillus anthracis str. Ames
5 reactions and 5 genes.
The model file names no subsystems; reactions are grouped by the subsystem or pathway that their identifiers have in BiGG, VMH, KEGG or MetaCyc, so a group may be only a fragment of its pathway.

- 2-Amino-3-oxo-4-phosphonooxybutyrate + H+ => CO2 + 3-Amino-2-oxopropyl phosphate in the cytosol. rxn05116, spontaneous (no gene).
- D-Ribulose5-phosphate + L-Glutamine + Glyceraldehyde3-phosphate => 2 H+ + Phosphate + 3 H2O + Pyridoxal phosphate + L-Glutamate in the cytosol. rxn05144, encoded by peg_9 and peg_10.
- 4-(Phosphonooxy)-threonine + 2-Oxoglutarate <=> 2-Oxo-3-hydroxy-4-phosphobutanoate + L-Glutamate in the cytosol. O-Phospho-4-hydroxy-L-threonine:2-oxoglutarate aminotransferase (EC 2.6.1.52), encoded by peg_3037.
- 4-(Phosphonooxy)-threonine + H2O => H+ + 4-Hydroxy-L-threonine + Phosphate in the cytosol. O-Phospho-4-hydroxy-L-threonine phospho-lyase (adding water) (EC 4.2.3.1), encoded by peg_1803.
- H2O + D-Erythrose4-phosphate + NAD <=> 2 H+ + 4-Phosphoerythronate + NADH in the cytosol. D-erythrose 4-phosphate:NAD+ oxidoreductase (EC 1.2.1.72), encoded by peg_4970.